# Sulfur cycle - Sporosarcina jeotgali
KEGG pathway sjt01320
Organism: Sporosarcina jeotgali (Prokaryotes > Bacteria > Bacilli > Sporosarcina)
The steps and any description are KEGG's general ones. This genome's genes are matched to them by orthology.
Only part of this genome's gene assignments is listed here.
Class: Pathway map

Sulfur is one of the six most common chemical elements CHNOPS that constitute living organisms. This map shows a biogeochemical cycle of sulfur compounds and how different microorganisms are responsible for chemical transformations under different environments including atmospheric, hydrospheric and lithospheric environments. Details of chemical reactions and responsible enzymes are shown in map00920 for Sulfur metabolism. Here chemical transformations are represented by KEGG modules, including sulfur reduction from elemental sulfur to hydrogen sulfide by sulfur-reducing bacteria and archaea, sulfide oxidation from hydrogen sulfide to elemental sulfur by sulfur-oxidizing phototrophs, sulfur oxidataion from thiosulfate to sulfate by sulfur-oxidizing chemotrophs, dissimilatory sulfate reduction by sulfate-reducing bacteria and archaea, and assimilatory sulfate reduction by both prokaryotes and eukaryotes excluding animals.

## Reactions
Hydrogen sulfide => L-Cysteine. O-Acetyl-L-serine + Hydrogen sulfide <=> L-Cysteine + Acetate (R00897, EC 2.5.1.47). Catalysed by cysteine synthase: cysK (PGH26_00435).

## Modules complete in this genome
Cysteine biosynthesis, serine => cysteine (M00021)
